muropeptide degradation in an organism or community that the file does not name
Subsystem of filtered-Reactions.tbl (DriesClose/Validation-PaRMMoSaHN), a genome-scale metabolic model of an organism or community that the file does not name. It holds 12 reactions and 2 genes.

- H2O + Cys-Gly => Glycine + L-Cysteine in the cytosol. L-cysteinylglycine dipeptidase (EC 3.4.11.1, 3.4.1.1), encoded by HFBJIN_02745 or HFBJIN_14115.
- H2O + Carnosine <=> beta-Alanine + L-Histidine in the cytosol. Nalpha-(beta-alanyl)-L-histidine hydrolase (EC 3.4.13.18), encoded by HFBJIN_02745.
- H2O + Homocarnosine <=> L-Histidine + GABA in the cytosol. alpha-Aminobutyryl histidine hydrolase (EC 3.4.13.18), encoded by HFBJIN_02745.
- H2O + L-alanine-L-glutamate <=> L-Glutamate + L-Alanine in the cytosol. L-alanyl-gamma-L-glutamate peptidase (EC 3.4.13.18), encoded by HFBJIN_02745.
- H2O + ala-L-asp-L => L-Aspartate + L-Alanine in the cytosol. aminopeptidase (EC 3.4.13.18), encoded by HFBJIN_02745.
- H2O + Gly-Met => L-Methionine + Glycine in the cytosol. aminopeptidase (EC 3.4.13.18), encoded by HFBJIN_02745.
- H2O + gly-asp-L => L-Aspartate + Glycine in the cytosol. aminopeptidase (EC 3.4.13.18), encoded by HFBJIN_02745.
- H2O + Ala-Gln => L-Glutamine + L-Alanine in the cytosol. aminopeptidase (EC 3.4.13.18), encoded by HFBJIN_02745.
- H2O + L-alanylglycine => L-Alanine + Glycine in the cytosol. aminopeptidase (EC 3.4.13.18), encoded by HFBJIN_02745.
- H2O + Ala-His => L-Alanine + L-Histidine in the cytosol. aminopeptidase (EC 3.4.13.18), encoded by HFBJIN_02745.
- H2O + Ala-Leu => L-Alanine + L-Leucine in the cytosol. aminopeptidase (EC 3.4.13.18), encoded by HFBJIN_02745.
- H2O + Gly-Gln => L-Glutamine + Glycine in the cytosol. aminopeptidase (EC 3.4.13.18), encoded by HFBJIN_02745.

Genes: HFBJIN_02745, HFBJIN_14115